Pathway: Butanoate metabolism - Staphylococcus aureus subsp. aureus JKD6159 (CA-MRSA)
KEGG pathway suj00650
Organism: Staphylococcus aureus subsp. aureus JKD6159 (CA-MRSA) (Prokaryotes > Bacteria > Bacilli > Staphylococcus)
Derived from the reference map by orthology, which does not show that the pathway is active here.
Class: Metabolism > Carbohydrate metabolism

[Reactions]
* Acetyl-CoA <=> Acetoacetyl-CoA. 2 Acetyl-CoA <=> CoA + Acetoacetyl-CoA (R00238, EC 2.3.1.9). Catalysed by acetyl-CoA C-acetyltransferase: SAA6159_00328, SAA6159_00529.
* Acetoacetyl-CoA + Acetyl-CoA => (S)-3-Hydroxy-3-methylglutaryl-CoA. (S)-3-Hydroxy-3-methylglutaryl-CoA + CoA <=> Acetyl-CoA + H2O + Acetoacetyl-CoA (R01978, EC 2.3.3.10). Catalysed by hydroxymethylglutaryl-CoA synthase: SAA6159_02442.
* 4-Aminobutanoate <=> Succinate semialdehyde. 4-Aminobutanoate + 2-Oxoglutarate <=> Succinate semialdehyde + L-Glutamate (R01648, EC 2.6.1.19). Catalysed by 4-aminobutyrate aminotransferase: SAA6159_02500.
* Succinate <=> Fumarate. Quinone + Succinate <=> Hydroquinone + Fumarate (R02164, EC 1.3.5.1). Catalysed by succinate dehydrogenase flavoprotein subunit: sdhA (SAA6159_01002); succinate dehydrogenase iron-sulfur subunit: sdhB (SAA6159_01003); succinate dehydrogenase cytochrome b subunit: SAA6159_01001.
* Pyruvate => Acetyl-CoA. Acetyl-CoA + Formate <=> CoA + Pyruvate (R00212, EC 2.3.1.54). Catalysed by formate C-acetyltransferase: pflB (SAA6159_00200).
* Pyruvate => (S)-2-Acetolactate. (S)-2-Acetolactate + CO2 <=> 2 Pyruvate (R00226, EC 2.2.1.6). Catalysed by acetolactate synthase I/II/III large subunit: ilvB (SAA6159_01967), alsS (SAA6159_02119); acetolactate synthase I/III small subunit: SAA6159_01968.
* (S)-2-Acetolactate => (R)-Acetoin. (S)-2-Acetolactate <=> (R)-Acetoin + CO2 (R02948, EC 4.1.1.5). Catalysed by acetolactate decarboxylase: budA (SAA6159_02118), budA (SAA6159_02497).
* (R)-Acetoin <=> (R,R)-Butane-2,3-diol. (R,R)-Butane-2,3-diol + NAD+ <=> (R)-Acetoin + NADH + H+ (R02946, EC 1.1.1.4). Catalysed by meso-butanediol dehydrogenase / (S,S)-butanediol dehydrogenase / diacetyl reductase: SAA6159_00110.
* Diacetyl => (R)-Acetoin. (R)-Acetoin + NAD+ <=> Diacetyl + NADH + H+ (R02855, EC 1.1.1.303). Catalysed by meso-butanediol dehydrogenase / (S,S)-butanediol dehydrogenase / diacetyl reductase: SAA6159_00110.
* Diacetyl => (S)-Acetoin. Diacetyl + NADH + H+ <=> (S)-Acetoin + NAD+ (R09078, EC 1.1.1.304). Catalysed by meso-butanediol dehydrogenase / (S,S)-butanediol dehydrogenase / diacetyl reductase: SAA6159_00110; meso-butanediol dehydrogenase / (S,S)-butanediol dehydrogenase / diacetyl reductase: SAA6159_02369.
* (S)-Acetoin <=> (S,S)-Butane-2,3-diol. (S,S)-Butane-2,3-diol + NAD+ <=> (S)-Acetoin + NADH + H+ (R03707, EC 1.1.1.76). Catalysed by meso-butanediol dehydrogenase / (S,S)-butanediol dehydrogenase / diacetyl reductase: SAA6159_00110; meso-butanediol dehydrogenase / (S,S)-butanediol dehydrogenase / diacetyl reductase: SAA6159_02369.
* Pyruvate => Acetyl-CoA. 2 Reduced ferredoxin + Acetyl-CoA + CO2 + 2 H+ <=> 2 Oxidized ferredoxin + Pyruvate + CoA (R01196, EC 1.2.7.11). Catalysed by 2-oxoglutarate/2-oxoacid ferredoxin oxidoreductase subunit alpha: SAA6159_01144; 2-oxoglutarate/2-oxoacid ferredoxin oxidoreductase subunit beta: SAA6159_01145.
* Butanal => Butanoyl-CoA. Butanal + CoA + NAD+ <=> Butanoyl-CoA + NADH + H+ (R01172, EC 1.2.1.10). Catalysed by acetaldehyde dehydrogenase / alcohol dehydrogenase: adhE (SAA6159_00132).
* (S)-3-Hydroxybutanoyl-CoA <=> Acetoacetyl-CoA. (S)-3-Hydroxybutanoyl-CoA + NAD+ <=> Acetoacetyl-CoA + NADH + H+ (R01975, EC 1.1.1.35). Catalysed by 3-hydroxyacyl-CoA dehydrogenase: SAA6159_00206.
* meso-2,3-Butanediol <=> (R)-Acetoin. meso-2,3-Butanediol + NAD+ <=> (R)-Acetoin + NADH + H+ (R10505, EC 1.1.1.-). Catalysed by meso-butanediol dehydrogenase / (S,S)-butanediol dehydrogenase / diacetyl reductase: SAA6159_00110; meso-butanediol dehydrogenase / (S,S)-butanediol dehydrogenase / diacetyl reductase: SAA6159_02369.

[Compounds on the reference map, across all species]
Pyruvate; Acetyl-CoA; L-Glutamate; 2-Oxoglutarate; Succinate; Succinyl-CoA; Fumarate; Methanol; Butanoyl-CoA; Acetoacetate; Acetone; Succinate semialdehyde; Butanoic acid; Acetoacetyl-CoA; 4-Aminobutanoate; (S)-3-Hydroxy-3-methylglutaryl-CoA; (R)-Malate; Diacetyl; (R)-Acetoin; Crotonoyl-CoA; 4-Hydroxybutanoic acid; (R)-3-Hydroxybutanoate; (S)-3-Hydroxybutanoyl-CoA; Maleic acid; Butanal; (S)-Acetoin; Propan-2-ol; Vinylacetyl-CoA; Glutaconyl-1-CoA; Butanoylphosphate; 2-Hydroxyglutarate; (R,R)-Butane-2,3-diol; (S,S)-Butane-2,3-diol; 2-Hydroxyglutaryl-CoA; (R)-3-Hydroxybutanoyl-CoA; (R)-3-((R)-3-Hydroxybutanoyloxy)butanoate; (S)-2-Acetolactate; 1-Butanol; Poly-beta-hydroxybutyrate; 3-Butynoate; 3-Butyn-1-al; 3-Butyn-1-ol; 4-Hydroxybutyryl-CoA; Methyl acetate; meso-2,3-Butanediol; Propane; Butane

[Related pathways]
* Glycolysis / Gluconeogenesis; Citrate cycle (TCA cycle); Alanine, aspartate and glutamate metabolism; Arginine and proline metabolism; Pyruvate metabolism; Vitamin B6 metabolism
